Path2Models BMID000000140591: Riboflavin metabolism
Organism: Liberibacter solanacearum (strain CLso-ZC1)
10 reactions and 10 genes.
The model assigns no subsystems; reactions are grouped by the KEGG pathway of their KEGG reaction, so a group may be only a fragment of its pathway. Arrows are two-way because the pipeline did not curate directions.

reaction | equation | compartment | EC | gene rule | PMID
MNXR55426_i: ATP:FMN adenylyltransferase | H(+) + ATP + flavin mononucleotide ⇌ diphosphate(3-) + FAD | intracellular | 2.7.7.2 | CKC_RS04745 [CKC_04910] or MetaCyc_GHHM_1026_MONOMER | -
MNXR2835_i: GTP 7,8-8,9-dihydrolase (diphosphate-forming) | 3 H2O + GTP ⇌ 2 H(+) + diphosphate(3-) + formate + 2,5-diamino-4-hydroxy-6-(5-phosphonatoribosylamino)pyrimidine(3-) | intracellular | 3.5.4.25 | ribB [CKC_02150] or MetaCyc_GHHM_451_MONOMER | -
MNXR1583_i: 2,5-Diamino-6-hydroxy-4-(5-phosphoribosylamino)-pyrimidine 2-aminohydrolase | H(+) + H2O + 2,5-diamino-4-hydroxy-6-(5-phosphonatoribosylamino)pyrimidine(3-) ⇌ NH4(+) + 5-amino-6-(5-phospho-D-ribosylamino)uracil | intracellular | 3.5.4.26 | ribD [CKC_02400] or MetaCyc_GHHM_499_MONOMER | -
MNXR745_i: 5-amino-6-(5-phosphoribitylamino)uracil:NADP+ 1'-oxidoreductase | H(+) + 5-amino-6-(5-phospho-D-ribosylamino)uracil + NADPH ⇌ 5-amino-6-(5-phospho-D-ribitylamino)uracil + NADP(+) | intracellular | 1.1.1.193 | ribD [CKC_02400] or MetaCyc_GHHM_499_MONOMER | -
MNXR4352_i: R07280 | 5-amino-6-(D-ribitylamino)uracil + phosphate ⇌ 5-amino-6-(5-phospho-D-ribitylamino)uracil + H2O | intracellular | 3.1.3.- | - | -
MNXR55201_i: D-ribulose 5-phosphate formate-lyase (L-3,4-dihydroxybutan-2-one 4-phosphate-forming) | H(+) + 1-deoxy-L-glycero-tetrulose 4-phosphate + formate ⇌ D-ribulose 5-phosphate(2-) | intracellular | 4.1.99.12 | ribB [CKC_02150] or MetaCyc_GHHM_451_MONOMER | -
MNXR55877_i: ATP:riboflavin 5'-phosphotransferase | H(+) + flavin mononucleotide + ADP ⇌ riboflavin + ATP | intracellular | 2.7.1.26 | CKC_RS04745 [CKC_04910] or MetaCyc_GHHM_1026_MONOMER | -
MNXR4584_i: 6,7-Dimethyl-8-(1-D-ribityl)lumazine:6,7-dimethyl-8-(1-D-ribityl)lumazine 2,3-butanediyltransferase | H(+) + riboflavin + 5-amino-6-(D-ribitylamino)uracil ⇌ H(+) + 2 6,7-dimethyl-8-(1-D-ribityl)lumazine | intracellular | 2.5.1.9 | CKC_RS02360 [CKC_02405] or MetaCyc_GHHM_500_MONOMER or MetaCyc_GHHM_501_MONOMER | -
MNXR55878_i: 5-amino-6-(D-ribitylamino)uracil butanedionetransferase | H(+) + 6,7-dimethyl-8-(1-D-ribityl)lumazine + 2 H2O + phosphate ⇌ H(+) + 1-deoxy-L-glycero-tetrulose 4-phosphate + 5-amino-6-(D-ribitylamino)uracil | intracellular | 2.5.1.78, 2.5.1.9 | ribH [CKC_02410] or MetaCyc_GHHM_501_MONOMER | -
MNXR57281_i: CTP:riboflavin 5'-phosphotransferase | H(+) + CDP + flavin mononucleotide ⇌ riboflavin + CTP(3-) | intracellular | 2.7.1.161 | CKC_RS04745 [CKC_04910] | -